TrL1_transposed_filled_constrained (YahyaFarooqi/AntiGEM): Nucleotides and nucleic acids
Organism: Bacillus subtilis subsp. subtilis str. 168
5 reactions and 8 genes.
The model file names no subsystems; reactions are grouped by the subsystem or pathway that their identifiers have in BiGG, VMH, KEGG or MetaCyc, so a group may be only a fragment of its pathway.

1. Phosphoribosylformylglycinamidine synthase (PRFGS_1), EC 6.3.5.3
   ATP + N2-Formyl-N1-(5-phospho-D-ribosyl)glycinamide + L-Glutamine + H2O -> ADP + 2-(Formamido)-N1-(5-phospho-D-ribosyl)acetamidine + L-Glutamate + 2 H+ + Phosphate  (cytosol)
   Genes: purL [BSU06480] and purQ [BSU06470] and purS [BSU06460]
   Rhea 17132, 17129; MetaNetX MNXR138721

2. Phosphoribosylaminoimidazole synthetase (PRAIS_1), EC 6.3.3.1
   ATP + 2-(Formamido)-N1-(5-phospho-D-ribosyl)acetamidine -> ADP + 5-amino-1-(5-phospho-D-ribosyl)imidazole + H+ + Phosphate  (cytosol)
   Genes: purM [BSU06500]
   Rhea 23033, 23032; MetaNetX MNXR138720

3. 3  nucleotidase  3  AMP (3NUCLE1), EC 3.1.3.6
   3 AMP + H2O -> Adenosine + Phosphate  (cytosol)
   Genes: yfkN [BSU07840]
   Rhea 27901, 27899; KEGG R01562; MetaNetX MNXR94935 Closed in the default model.

4. Uridylate kinase (dUMP) (URIDK2r_copy2), EC 2.7.4.13, 2.7.4.4, 2.7.4.9
   ADP + DUDP -> ATP + DUMP  (cytosol)
   Genes: tmk [BSU00280]
   Rhea 30658, 30655; KEGG R02098; MetaNetX MNXR105160

5. Uricase (URIC), EC 1.7.3.3
   2 H2O + O2 + Urate -> Allantoin + CO2 + Hydrogen peroxide  (cytosol)
   Genes: pucL [BSU32450] or pucM [BSU32460]
   Rhea 30654, 30652; MetaNetX MNXR105159 Closed in the default model.

Genes: purM, purL, purQ, purS, yfkN, tmk, pucL, pucM